Cardiolipin Biosynthesis CL(i-12:0/a-21:0/i-13:0/i-13:0)[rac] (SMP0424192)

Organism: Mus musculus
Category: Metabolite Pathway / Metabolic

Summary
Cardiolipin (CL) is an important component of the inner mitochondrial membrane where it constitutes about 20% of the total lipid composition. It is essential for the optimal function of numerous enzymes that are involved in mitochondrial energy metabolism (Wikipedia). Cardiolipin biosynthesis occurs mainly in the mitochondria, but there also exists an alternative synthesis route for CDP-diacylglycerol that takes place in the endoplasmic reticulum. This second route may supplement this pathway. All membrane-localized enzymes are coloured dark green in the image. First, dihydroxyacetone phosphate (or glycerone phosphate) from glycolysis is used by the cytosolic enzyme glycerol-3-phosphate dehydrogenase [NAD(+)] to synthesize sn-glycerol 3-phosphate. Second, the mitochondrial outer membrane enzyme glycerol-3-phosphate acyltransferase esterifies an acyl-group to the sn-1 position of sn-glycerol 3-phosphate to form 1-acyl-sn-glycerol 3-phosphate (lysophosphatidic acid or LPA). Third, the enzyme 1-acyl-sn-glycerol-3-phosphate acyltransferase converts LPA into phosphatidic acid (PA or 1,2-diacyl-sn-glycerol 3-phosphate) by esterifying an acyl-group to the sn-2 position of the glycerol backbone. PA is then transferred to the inner mitochondrial membrane to continue cardiolipin synthesis. Fourth, magnesium-dependent phosphatidate cytidylyltransferase catalyzes the conversion of PA into CDP-diacylglycerol. Fifth, CDP-diacylglycerol--glycerol-3-phosphate 3-phosphatidyltransferase synthesizes phosphatidylglycerophosphate (PGP). Sixth, phosphatidylglycerophosphatase and protein-tyrosine phosphatase dephosphorylates PGP to form phosphatidylglycerol (PG). Last, cardiolipin synthase catalyzes the synthesis of cardiolipin by transferring a phosphatidyl group from a second CDP-diacylglycerol to PG. It requires a divalent metal cation cofactor.

Proteins
Glycerol-3-phosphate dehydrogenase [NAD(+)], cytoplasmic (Gpd1, P13707); Glycerol-3-phosphate dehydrogenase [NAD(+)], cytoplasmic (Gpd1, Q5DTS5); 1-Acyl-sn-glycerol-3-phosphate acyltransferase epsilon (Agpat5, Q9D1E8); 1-acyl-sn-glycerol-3-phosphate acyltransferase epsilon (Agpat5, Q8CGN6); Phosphatidate cytidylyltransferase 2 (Cds2, Q99L43); Phosphatidate cytidylyltransferase 2 (Cds2, Q6NSU1); CDP-diacylglycerol--glycerol-3-phosphate 3-phosphatidyltransferase, mitochondrial (Pgs1, Q8BHF7); CDP-diacylglycerol--glycerol-3-phosphate 3-phosphatidyltransferase, mitochondrial (Pgs1, Q8R4R7); Phosphatidylglycerophosphatase and protein-tyrosine phosphatase 1 (Ptpmt1, Q66GT5); Phosphatidylglycerophosphatase and protein-tyrosine phosphatase 1 (Ptpmt1, Q9D622); Glycerol-3-phosphate acyltransferase; Cardiolipin synthase

Genes in the diagram
Gpam, Crls1

Metabolites
Anteisoheneicosanoyl-CoA; CDP-DG(i-12:0/a-21:0); CDP-DG(i-13:0/i-13:0); Coenzyme A; Cytidine monophosphate; Cytidine triphosphate; Dihydroxyacetone phosphate; Glycerol 3-phosphate; Hydrogen Ion; Isododecanoyl-CoA; LysoPA(i-12:0/0:0); NAD; NADH; PA(i-12:0/a-21:0); PG(16:0/16:0); PGP(i-12:0/a-21:0); Phosphate; Pyrophosphate; Water

Reactions among these elements
1. Dihydroxyacetone phosphate + NADH => Glycerol 3-phosphate + NAD; enzyme: Glycerol-3-phosphate dehydrogenase [NAD(+)], cytoplasmic (Gpd1)
2. Isododecanoyl-CoA + Glycerol 3-phosphate => Coenzyme A + LysoPA(i-12:0/0:0); enzyme: Glycerol-3-phosphate acyltransferase
3. LysoPA(i-12:0/0:0) + Anteisoheneicosanoyl-CoA => PA(i-12:0/a-21:0) + Coenzyme A; enzyme: 1-Acyl-sn-glycerol-3-phosphate acyltransferase epsilon
4. Cytidine triphosphate + PA(i-12:0/a-21:0) => Pyrophosphate + CDP-DG(i-12:0/a-21:0); enzyme: Phosphatidate cytidylyltransferase 2
5. CDP-DG(i-12:0/a-21:0) + Glycerol 3-phosphate => PGP(i-12:0/a-21:0) + Cytidine monophosphate; enzyme: CDP-diacylglycerol--glycerol-3-phosphate 3-phosphatidyltransferase, mitochondrial

References
PMID 3027100, PMID 3755721, PMID 3015943, PMID 1721057, PMID 16682971, PMID 16141072